# Cardiolipin Biosynthesis CL(a-13:0/16:0/i-16:0/a-17:0) (SMP0234792)

Organism: Homo sapiens
Category: Metabolite Pathway / Metabolic

## Reactions among these elements
1. Dihydroxyacetone phosphate + NADH => Glycerol 3-phosphate + NAD; catalyst: Glycerol-3-phosphate dehydrogenase [NAD(+)], cytoplasmic (GPD1)
2. Anteisotridecanoyl-CoA + Glycerol 3-phosphate => Coenzyme A + LysoPA(a-13:0/0:0); catalyst: Glycerol-3-phosphate acyltransferase (GPAM)

## Proteins
Glycerol-3-phosphate dehydrogenase [NAD(+)], cytoplasmic (GPD1, P21695); 1-Acyl-sn-glycerol-3-phosphate acyltransferase epsilon (AGPAT5, Q9NUQ2); Phosphatidate cytidylyltransferase 2 (CDS2, O95674); CDP-diacylglycerol--glycerol-3-phosphate 3-phosphatidyltransferase, mitochondrial (PGS1, Q32NB8); Phosphatidylglycerophosphatase and protein-tyrosine phosphatase 1 (PTPMT1, Q8WUK0); Cardiolipin synthase (CRLS1, Q9UJA2); Glycerol-3-phosphate acyltransferase

## Genes in the diagram
GPAM

## Metabolites
Anteisotridecanoyl-CoA; CDP-DG(i-16:0/a-17:0); Coenzyme A; Cytidine monophosphate; Cytidine triphosphate; Dihydroxyacetone phosphate; Glycerol 3-phosphate; Hydrogen Ion; LysoPA(a-13:0/0:0); NAD; NADH; PG(16:0/16:0); Phosphate; Pyrophosphate; Water

## Summary
Cardiolipin (CL) is an important component of the inner mitochondrial membrane where it constitutes about 20% of the total lipid composition. It is essential for the optimal function of numerous enzymes that are involved in mitochondrial energy metabolism (Wikipedia). Cardiolipin biosynthesis occurs mainly in the mitochondria, but there also exists an alternative synthesis route for CDP-diacylglycerol that takes place in the endoplasmic reticulum. This second route may supplement this pathway. All membrane-localized enzymes are coloured dark green in the image. First, dihydroxyacetone phosphate (or glycerone phosphate) from glycolysis is used by the cytosolic enzyme glycerol-3-phosphate dehydrogenase [NAD(+)] to synthesize sn-glycerol 3-phosphate. Second, the mitochondrial outer membrane enzyme glycerol-3-phosphate acyltransferase esterifies an acyl-group to the sn-1 position of sn-glycerol 3-phosphate to form 1-acyl-sn-glycerol 3-phosphate (lysophosphatidic acid or LPA). Third, the enzyme 1-acyl-sn-glycerol-3-phosphate acyltransferase converts LPA into phosphatidic acid (PA or 1,2-diacyl-sn-glycerol 3-phosphate) by esterifying an acyl-group to the sn-2 position of the glycerol backbone. PA is then transferred to the inner mitochondrial membrane to continue cardiolipin synthesis. Fourth, magnesium-dependent phosphatidate cytidylyltransferase catalyzes the conversion of PA into CDP-diacylglycerol. Fifth, CDP-diacylglycerol--glycerol-3-phosphate 3-phosphatidyltransferase synthesizes phosphatidylglycerophosphate (PGP). Sixth, phosphatidylglycerophosphatase and protein-tyrosine phosphatase dephosphorylates PGP to form phosphatidylglycerol (PG). Last, cardiolipin synthase catalyzes the synthesis of cardiolipin by transferring a phosphatidyl group from a second CDP-diacylglycerol to PG. It requires a divalent metal cation cofactor.

## References
PMID 16678169, PMID 21173190, PMID 22409430, PMID 16460752, PMID 24549054, PMID 7772607, PMID 14702039, PMID 17974005